Nicotinate and nicotinamide metabolism in Ferrimonas balearica DSM 9799
Subsystem of KBase model GCF_000148645.1, a genome-scale metabolic model of Ferrimonas balearica DSM 9799. It holds 11 reactions and 11 genes.
The model file names no subsystems; reactions are grouped by the subsystem or pathway that their identifiers have in BiGG, VMH, KEGG or MetaCyc, so a group may be only a fragment of its pathway.

1. N-Ribosylnicotinamide:orthophosphate ribosyltransferase (rxn01646_c0), EC 2.4.2.1
   Phosphate + N-Ribosylnicotinamide <=> H+ + Nicotinamide + Ribose 1-phosphate  (cytosol)
   Genes: (deoD [FBAL_RS14655] and deoD [FBAL_RS10685]) or FBAL_RS02820

2. Nicotinate D-ribonucleoside:orthophosphate ribosyltransferase (rxn01647_c0), EC 2.4.2.1
   Phosphate + Nicotinate D-ribonucleoside <=> H+ + Niacin + Ribose 1-phosphate  (cytosol)
   Genes: deoD [FBAL_RS14655] and deoD [FBAL_RS10685]

3. Nicotinate D-ribonucleotide:diphosphate phosphoribosyltransferase (rxn01265_c0), EC 2.4.2.11
   PRPP + Niacin => PPi + Nicotinate ribonucleotide  (cytosol)

4. ATP:nicotinamide-nucleotide adenylyltransferase (rxn02155_c0), EC 2.7.7.1, 2.7.7.18
   ATP + Nicotinate ribonucleotide <=> PPi + Deamido-NAD  (cytosol)
   Genes: nadD [FBAL_RS04250]

5. Deamido-NAD+:L-glutamine amido-ligase (AMP-forming) (rxn00190_c0), EC 6.3.5.1
   H2O + ATP + L-Glutamine + Deamido-NAD => NAD + PPi + AMP + L-Glutamate + 2 H+  (cytosol)
   Genes: FBAL_RS04090

6. deamido-NAD+:ammonia ligase (AMP-forming) (rxn00138_c0), EC 6.3.1.5, 6.3.5.1
   ATP + NH3 + Deamido-NAD => NAD + PPi + AMP + 2 H+  (cytosol)
   Genes: FBAL_RS04090

7. NADPH:NAD+ oxidoreductase (B-specific) (rxn00083_c0), EC 1.6.1.1, 1.6.1.2, 1.6.1.3
   NAD + NADPH <=> NADH + NADP  (cytosol)
   Genes: (FBAL_RS16330 and FBAL_RS16325) or FBAL_RS16335

8. ATP:NAD+ 2'-phosphotransferase (rxn00077_c0), EC 2.7.1.23
   ATP + NAD <=> NADP + ADP + H+  (cytosol)
   Genes: nadK [FBAL_RS14900]

9. L-aspartate:oxygen oxidoreductase (rxn00338_c0), EC 1.4.3.16
   O2 + L-Aspartate => H2O2 + H+ + Iminoaspartate  (cytosol)
   Genes: nadB [FBAL_RS03730]

10. glycerone phosphate:iminosuccinate alkyltransferase (cyclizing) (rxn02988_c0), EC 2.5.1.72
   Glycerone-phosphate + Iminoaspartate => 2 H2O + Phosphate + Quinolinate  (cytosol)
   Genes: nadA [FBAL_RS11940]

11. Nicotinate-nucleotide:pyrophosphate phosphoribosyltransferase (carboxylating) (rxn02402_c0), EC 2.4.2.19
   H+ + PRPP + Quinolinate => CO2 + PPi + Nicotinate ribonucleotide  (cytosol)
   Genes: nadC [FBAL_RS01925]

Genes: nadA, FBAL_RS04090, nadC, nadD, deoD, FBAL_RS02820, FBAL_RS16330, FBAL_RS16325, FBAL_RS16335, nadK, nadB